Skeletal Muscle ['T1(81405)'] (ACabbia/tissueModels-distance): Purine metabolism
Organism: an organism or community that the file does not name
5 reactions and 7 genes.
The model file names no subsystems; reactions are grouped by the subsystem or pathway that their identifiers have in BiGG, VMH, KEGG or MetaCyc, so a group may be only a fragment of its pathway.

reaction | equation | compartment | EC | gene rule | PMID
ADNK1m: adenosine kinase, mitochondrial | adenosine + ATP(4-) -> ADP(3-) + AMP(2-) + H+ | mitochondrion | 2.7.1.20, 2.7.1.74 | - | -
ADK1m: adenylate kinase, mitochondrial | AMP(2-) + ATP(4-) <-> 2 ADP(3-) | mitochondrion | 2.7.4.3 | HGNC:362 or HGNC:363 | -
DADNK: deoxyadenosine kinase | ATP(4-) + 2'-deoxyadenosine -> ADP(3-) + dAMP(2-) + H+ | cytoplasm | 2.7.1.145, 2.7.1.74, 2.7.1.76 | - | -
NDPK9: nucleoside-diphosphate kinase (ATP:IDP) | ATP(4-) + IDP(3-) <-> ADP(3-) + ITP(3-) | cytoplasm | 2.7.4.6 | HGNC:20461 or HGNC:20567 or (HGNC:7849 and HGNC:7850) or HGNC:7851 | -
NDPK6n: nucleoside-diphosphate kinase (ATP:dUDP), nuclear | ATP(4-) + dUDP(3-) <-> ADP(3-) + dUTP | nucleus | 2.7.4.6 | HGNC:7849 and HGNC:7850 | -